One subsystem of 1382925.3 (emmamglass/reconstructor), a genome-scale metabolic model of Helicobacter pylori oki673: 6 reactions and 9 genes.
The model file names no subsystems; reactions are grouped by the subsystem or pathway that their identifiers have in BiGG, VMH, KEGG or MetaCyc, so a group may be only a fragment of its pathway.
Identifiers like hpyg:HPOKI673_04655 are KEGG genes, often of other species, which seem to stand in for this genome's matching genes.

reaction | equation | compartment | EC | gene rule | PMID
ATP:carbamate phosphotransferase | Carbamate + ATP ⇌ ADP + Carbamoylphosphate | cytosol | 2.7.2.2 | hpyg:HPOKI673_04655 or hpyg:HPOKI673_06210 or haxi:HAALTHF_04080n | -
reduced ferredoxin:dinitrogen oxidoreductase (ATP-hydrolysing) | N2 + 16 H2O + 16 ATP + 8 Reducedferredoxin ⇌ H2 + 16 ADP + 16 Phosphate + 2 NH3 + 6 H+ + 8 Oxidizedferredoxin | cytosol | 1.18.6.1 | mvu:Metvu_0884 | -
ethylnitronate:oxygen 2-oxidoreductase (nitrite-forming) | Ethylnitronate + FMNH2 + O2 + H+ ⇌ H2O + FMN + Acetaldehyde + Nitrite | cytosol | 1.13.12.16 | hpye:HPOKI154_03935 | -
nitrite:acceptor oxidoreductase | Nitrite + H2O + A ⇌ Nitrate + AH2 | cytosol | 1.7.99.4 | sun:SUN_0302 | -
Nitrous-Oxide:Ferricytochrome-C Oxidoreductase | 2 NO + AH2 ⇌ Nitrous oxide + A + H2O | cytosol | 1.7.2.5 | nox:C5F49_07830 or snl:BJD96_07250 | -
ammonium-hydroxide:NADP+ oxidoreductase | 3 NADH + 4 H+ + Nitrite → NH4OH + H2O + 3 NAD | cytosol | 1.7.1.4 | pca:Pcar_2879 | -

Genes: nox:C5F49_07830, snl:BJD96_07250, hpyg:HPOKI673_04655, hpyg:HPOKI673_06210, haxi:HAALTHF_04080n, sun:SUN_0302, mvu:Metvu_0884, hpye:HPOKI154_03935, pca:Pcar_2879

Subsystem: Nitrogen metabolism